One subsystem of Lactobacillus sp. HMSC077C11 (Tjmoutinho/Lactobacillus), a genome-scale metabolic model of Lactobacillus sp. HMSC077C11: 6 reactions and 7 genes.
The model file names no subsystems; reactions are grouped by the subsystem or pathway that their identifiers have in BiGG, VMH, KEGG or MetaCyc, so a group may be only a fragment of its pathway.

1. L-arogenate:2-oxoglutarate aminotransferase, EC 2.6.1.57, 2.6.1.78
   Oxaloacetate + Pretyrosine <=> L-Aspartate + Prephenate  (cytosol)
   Genes: 1715170_._3_._peg_._1815 or 1715170_._3_._peg_._395

2. N-(5-Phospho-D-ribosyl)anthranilate:pyrophosphate phosphoribosyl-transferase, EC 2.4.2.18
   Anthranilate + PRPP => PPi + H+ + N-5-phosphoribosyl-anthranilate  (cytosol)
   Genes: 1715170_._3_._peg_._782

3. N-(5-Phospho-beta-D-ribosyl)anthranilate ketol-isomerase, EC 5.3.1.24
   N-5-phosphoribosyl-anthranilate <=> 1-(2-carboxyphenylamino)-1-deoxyribulose 5-phosphate  (cytosol)
   Genes: 1715170_._3_._peg_._784

4. 1-(2-Carboxyphenylamino)-1-deoxy-D-ribulose-5-phosphate carboxy-lyase(cyclizing), EC 4.1.1.48
   H+ + 1-(2-carboxyphenylamino)-1-deoxyribulose 5-phosphate => H2O + CO2 + Indoleglycerol phosphate  (cytosol)
   Genes: 1715170_._3_._peg_._783

5. (1S,2R)-1-C-(indol-3-yl)glycerol 3-phosphate D-glyceraldehyde-3-phosphate-lyase, EC 4.1.2.8, 4.2.1.20
   Indoleglycerol phosphate <=> Glyceraldehyde3-phosphate + indol  (cytosol)
   Genes: 1715170_._3_._peg_._785 and 1715170_._3_._peg_._786

6. L-serine hydro-lyase (adding indole; L-tryptophan-forming), EC 4.2.1.122, 4.2.1.20
   L-Serine + indol => H2O + L-Tryptophan  (cytosol)
   Genes: 1715170_._3_._peg_._785 and 1715170_._3_._peg_._786

Subsystem: Phenylalanine, tyrosine and tryptophan biosynthesis